One subsystem of B_wexlerae (DriesClose/Validation-PaRMMoSaHN), a genome-scale metabolic model of an organism or community that the file does not name: 42 reactions and 2 genes.

- H2O + NADP + 2,5-Dioxopentanoate ⇌ 2 H+ + 2-Oxoglutarate + NADPH in the cytosol. 2,5-dioxopentanoate:NADP+ 5-oxidoreductase (EC 1.2.1.3, 1.1.1.70), encoded by KMAKEL_18435.
- H2O + NAD + Acetaldehyde → 2 H+ + NADH + Acetate in the cytosol. Acetaldehyde:NAD+ oxidoreductase (EC 1.2.1.3, 1.1.1.70), encoded by KMAKEL_18435.
- 2 H+ + NADH + beta-Alanine ⇌ H2O + NAD + 3-Aminopropanal in the cytosol. 3-aminopropanal:NAD+ oxidoreductase (EC 1.2.1.3, 1.1.1.70), encoded by KMAKEL_18435.
- H2O + NAD + D-Glyceraldehyde → 2 H+ + NADH + Glycerate in the cytosol. D-Glyceraldehyde:NAD+ oxidoreductase (EC 1.2.1.3, 1.1.1.70), encoded by KMAKEL_18435.
- H2O + NADP + 4-Aminobutanal → 2 H+ + NADPH + GABA in the cytosol. 4-Aminobutyraldehyde:NAD+ oxidoreductase (EC 1.2.1.3, 1.1.1.70), encoded by KMAKEL_18435.
- H2O + O2 + Tryptamine → H2O2 + NH3 + Indoleacetaldehyde in the cytosol. Tryptamine:oxygen oxidoreductase(deaminating)(flavin-containing) (EC 1.4.3.4, 1.4.3.9), encoded by KMAKEL_15475.
- H2O + NAD + Indoleacetaldehyde ⇌ 2 H+ + NADH + Indoleacetate in the cytosol. Indole-3-acetaldehyde:NAD+ oxidoreductase (EC 1.2.1.3, 1.1.1.70), encoded by KMAKEL_18435.
- H2O + O2 + Tyramine → H2O2 + NH3 + 4-Hydroxyphenylacetaldehyde in the cytosol. Tyramine:oxygen oxidoreductase(deaminating)(flavin-containing) (EC 1.4.3.4, 1.4.3.9), encoded by KMAKEL_15475.
- H2O + O2 + Aminoacetone → H2O2 + NH3 + 2-Oxopropanal in the cytosol. Aminoacetone:oxygen oxidoreductase(deaminating)(flavin-containing) (EC 1.4.3.4, 1.4.3.9), encoded by KMAKEL_15475.
- H2O + O2 + Arterenol → H2O2 + NH3 + 3,4-Dihydroxymandelaldehyde in the cytosol. 4-[(1R)-2-Amino-1-hydroxyethyl]-1,2-benzenediol:oxygen oxidoreductase(deaminating)(flavin-containing) (EC 1.4.3.4, 1.4.3.9), encoded by KMAKEL_15475.
- H2O + NAD + 3,4-Dihydroxymandelaldehyde ⇌ 2 H+ + NADH + Dihydroxymandelic acid in the cytosol. 3,4-Dihydroxymandelaldehyde:NAD+ oxidoreductase (EC 1.2.1.3, 1.1.1.70), encoded by KMAKEL_18435.
- H2O + NAD + 4-Aminobutanal → 2 H+ + NADH + GABA in the cytosol. 4-aminobutanal:NAD+ 1-oxidoreductase (EC 1.2.1.3, 1.1.1.70), encoded by KMAKEL_18435.
- H2O + O2 + Phenethylamine → H2O2 + NH3 + alpha-Tolualdehyde in the cytosol. Phenethylamine:oxygen oxidoreductase (deaminating) (EC 1.4.3.4, 1.4.3.9), encoded by KMAKEL_15475.
- H2O + O2 + Serotonin → H2O2 + NH3 + 5-Hydroxyindoleacetaldehyde in the cytosol. 5-Hydroxytryptamine:oxygen oxidoreductase(deaminating)(flavin-containing) (EC 1.4.3.4, 1.4.3.9), encoded by KMAKEL_15475.
- H2O + NAD + 5-Hydroxyindoleacetaldehyde ⇌ 2 H+ + NADH + 5-Hydroxyindoleacetate in the cytosol. 5-Hydroxyindoleacetaldehyde:NAD+ oxidoreductase (EC 1.2.1.3, 1.1.1.70), encoded by KMAKEL_18435.
- H2O + O2 + L-Adrenaline → H2O2 + Methanamine + 3,4-Dihydroxymandelaldehyde in the cytosol. 4-[(1R)-1-Hydroxy-2-(methylamino)ethyl]-1,2-benzenediol:oxygen oxidoreductase(deaminating)(flavin-containing) (EC 1.4.3.4, 1.4.3.9), encoded by KMAKEL_15475.
- H2O + NAD + 2-Propyn-1-al ⇌ 2 H+ + NADH + Propynoate in the cytosol. 2-Propyn-1-al:NAD+ oxidoreductase (EC 1.2.1.3, 1.1.1.70), encoded by KMAKEL_18435.
- 2 H2O + NAD + Glucurone → 3 H+ + NADH + D-Glucarate in the cytosol. D-Glucuronolactone:NAD+ oxidoreductase (EC 1.2.1.3, 1.1.1.70), encoded by KMAKEL_18435.
- H2O + NAD + 4-Trimethylammoniobutanal ⇌ 2 H+ + NADH + gamma-butyrobetaine in the cytosol. 4-Trimethylammoniobutanal:NAD+ 1-oxidoreductase (EC 1.2.1.3, 1.1.1.70), encoded by KMAKEL_18435.
- H2O + NAD + 3-Oxo-2-methylpropanoate ⇌ 2 H+ + NADH + Methylmalonate in the cytosol. (S)-Methylmalonate semialdehyde:NAD+ oxidoreductase (EC 1.2.1.3, 1.1.1.70), encoded by KMAKEL_18435.
- H2O + O2 + N-Acetylputrescine → H2O2 + NH3 + N4-Acetylaminobutanal in the cytosol. N-Acetylputrescine:oxygen oxidoreductase(deaminating)(flavin-containing) (EC 1.4.3.4, 1.4.3.9), encoded by KMAKEL_15475.
- H2O + NAD + N4-Acetylaminobutanal ⇌ 2 H+ + NADH + 4-Acetamidobutanoate in the cytosol. N4-Acetylaminobutanal:NAD+ oxidoreductase (EC 1.2.1.3, 1.1.1.70), encoded by KMAKEL_18435.
- H2O + NAD + Imidazole acetaldehyde ⇌ 2 H+ + NADH + 4-Imidazoleacetate in the cytosol. Imidazole acetaldehyde:NAD+ oxidoreductase (EC 1.2.1.3, 1.1.1.70), encoded by KMAKEL_18435.
- H2O + O2 + Dopamine → H2O2 + NH3 + Protocatechuatealdehyde in the cytosol. 4-(2-Aminoethyl)-1,2-benzenediol:oxygen oxidoreductase(deaminating)(flavin-containing) (EC 1.4.3.4, 1.4.3.9), encoded by KMAKEL_15475.
- H2O + NAD + Protocatechuatealdehyde ⇌ 2 H+ + NADH + Homoprotocatechuate in the cytosol. 3,4-Dihydroxyphenylacetaldehyde:NAD+ oxidoreductase (EC 1.2.1.3, 1.1.1.70), encoded by KMAKEL_18435.
- H2O + NAD + 3alpha,7alpha-Dihydroxy-5beta-cholestan-26-al ⇌ 2 H+ + NADH + 3alpha,7alpha-Dihydroxy-5beta-cholestanate in the cytosol. 3alpha,7alpha-Dihydroxy-5beta-cholestan-26-al:NAD+ oxidoreductase (EC 1.2.1.3, 1.1.1.70), encoded by KMAKEL_18435.
- H2O + O2 + 3-Methylhistamine → H2O2 + NH3 + Methylimidazoleacetaldehyde in the cytosol. N-Methylhistamine:oxygen oxidoreductase (deaminating) (copper-containing) (EC 1.4.3.4, 1.4.3.9), encoded by KMAKEL_15475.
- H2O + O2 + 3-Methoxytyramine → H2O2 + NH3 + 3-Methoxy-4-hydroxyphenylacetaldehyde in the cytosol. 3-Methoxytyramine:oxygen oxidoreductase (deaminating) (copper-containing) (EC 1.4.3.4, 1.4.3.9), encoded by KMAKEL_15475.
- H2O + O2 + L-Normetanephrine → H2O2 + NH3 + 3-Methoxy-4-hydroxyphenylglycolaldehyde in the cytosol. L-Normetanephrine:oxygen oxidoreductase (deaminating) (copper-containing) (EC 1.4.3.4, 1.4.3.9), encoded by KMAKEL_15475.
- H2O + NAD + 3-Methoxy-4-hydroxyphenylglycolaldehyde ⇌ 2 H+ + NADH + Vanillylmandelic acid in the cytosol. 3-Methoxy-4-hydroxyphenylglycolaldehyde:NAD+ oxidoreductase (EC 1.2.1.3, 1.1.1.70), encoded by KMAKEL_18435.
- H2O + O2 + L-Metanephrine → H2O2 + Methanamine + 3-Methoxy-4-hydroxyphenylglycolaldehyde in the cytosol. L-Metanephrine:oxygen oxidoreductase (deaminating) (flavin-containing) (EC 1.4.3.4, 1.4.3.9), encoded by KMAKEL_15475.
- O2 + 3-Hydroxykynurenamine → H2O2 + NH3 + Quinoline-4,8-diol in the cytosol. 3-Hydroxykynurenamine:oxygen oxidoreductase(deaminating)(flavin-containing) (EC 1.4.3.4, 1.4.3.9), encoded by KMAKEL_15475.
- O2 + 5-Hydroxykynurenamine → H2O2 + NH3 + Quinoline-4,6-diol in the cytosol. 5-Hydroxykynurenamine:oxygen oxidoreductase(deaminating)(flavin-containing) (EC 1.4.3.4, 1.4.3.9), encoded by KMAKEL_15475.
- H2O + NAD + 2-Chloroethanal ⇌ 2 H+ + NADH + Chloroacetic acid in the cytosol. Chloroacetaldehyde:NAD+ oxidoreductase (EC 1.2.1.3, 1.1.1.70), encoded by KMAKEL_18435.
- H2O + NAD + Perillaldehyde ⇌ 2 H+ + NADH + Perillic acid in the cytosol. Aldehyde:NAD+ oxidoreductase (EC 1.2.1.3, 1.1.1.70), encoded by KMAKEL_18435.
- H2O + NAD + octanal ⇌ 2 H+ + NADH + octanoate in the cytosol. 1-octanal dehydrogenase (NAD+) (EC 1.2.1.3, 1.1.1.70), encoded by KMAKEL_18435.
- H2O + NAD + 1-Octanal ⇌ 2 H+ + NADH + octanoate in the cytosol. fatty aldehyde dehydrogenase (EC 1.2.1.3, 1.1.1.70), encoded by KMAKEL_18435.
- H2O + O2 + Didemethylcitalopram → H2O2 + NH3 + Citalopram aldehyde in the cytosol. didemethylcitalopram:oxygen oxidoreductase(deaminating)(flavin-containing) (EC 1.4.3.4, 1.4.3.9), encoded by KMAKEL_15475.
- H2O + O2 + Citalopram → H2O2 + Citalopram aldehyde + (CH3)2NH in the cytosol. Citalopram:oxygen oxidoreductase(deaminating)(flavin-containing) (EC 1.4.3.4, 1.4.3.9), encoded by KMAKEL_15475.
- H2O + O2 + Demethylcitalopram → H2O2 + Methanamine + Citalopram aldehyde in the cytosol. Demethylcitalopram:oxygen oxidoreductase(deaminating)(flavin-containing) (EC 1.4.3.4, 1.4.3.9), encoded by KMAKEL_15475.
- H2O + NADP + Acetaldehyde → 2 H+ + NADPH + Acetate in the cytosol. aldehyde dehydrogenase, putative / antiquitin, putative (EC 1.2.1.3, 1.1.1.70), encoded by KMAKEL_18435.
- H2O + NAD + 3-Butyn-1-al ⇌ 2 H+ + NADH + 3-Butynoate in the cytosol. 3-Butyn-1-al:NAD+ oxidoreductase (EC 1.2.1.3, 1.1.1.70), encoded by KMAKEL_18435.

Subsystem: putrescine degradation III